. (ModelSEED/MicrobiomeNotebooks): Valine, leucine and isoleucine biosynthesis
Organism: Bifidobacterium pseudocatenulatum DSM 20438 = JCM 1200 = LMG 10505
14 reactions and 10 genes.
The model file names no subsystems; reactions are grouped by the subsystem or pathway that their identifiers have in BiGG, VMH, KEGG or MetaCyc, so a group may be only a fragment of its pathway.

- NADP + 2,3-Dihydroxy-3-methylvalerate <=> NADPH + H+ + (R)-3-Hydroxy-3-methyl-2-oxopentanoate in the cytosol. (R)-2,3-Dihydroxy-3-methylpentanoate:NADP+ oxidoreductase (isomerizing) (EC 1.1.1.86), encoded by HGADJN_00365 or HGADJN_00370 or HGADJN_00365 or HGADJN_00370 or HGADJN_00365 or HGADJN_00370.
- 2-Aceto-2-hydroxybutanoate <=> (R)-3-Hydroxy-3-methyl-2-oxopentanoate in the cytosol. (S)-2-Aceto-2-hydroxybutanoate:NADP+ oxidoreductase (isomerizing) (EC 1.1.1.86, 5.4.99.3), encoded by HGADJN_00365 or HGADJN_00370 or HGADJN_00365 or HGADJN_00370 or HGADJN_00365 or HGADJN_00370.
- Pyruvate + L-Valine <=> L-Alanine + 3-Methyl-2-oxobutanoate in the cytosol. L-Valine:pyruvate aminotransferase (EC 2.6.1.66), encoded by HGADJN_07210.
- H2O + Acetyl-CoA + 3-Methyl-2-oxobutanoate => CoA + H+ + 2-Isopropylmalate in the cytosol. acetyl-CoA:3-methyl-2-oxobutanoate C-acetyltransferase (thioester-hydrolysing, carboxymethyl-forming) (EC 2.3.3.13, 4.1.3.12), encoded by HGADJN_00770.
- 2-Isopropylmalate <=> H2O + 2-Isopropylmaleate in the cytosol. 2-Isopropylmalate hydro-lyase (EC 4.2.1.33), encoded by HGADJN_00950 or HGADJN_00945.
- 3-Isopropylmalate <=> H2O + 2-Isopropylmaleate in the cytosol. 3-Isopropylmalate hydro-lyase (EC 4.2.1.33), encoded by HGADJN_00945 and HGADJN_00950.
- NAD + 3-Isopropylmalate <=> NADH + H+ + 2-isopropyl-3-oxosuccinate in the cytosol. 3-Isopropylmalate:NAD+ oxidoreductase (EC 1.1.1.85), encoded by HGADJN_07540.
- H+ + 2-isopropyl-3-oxosuccinate => CO2 + 4MOP in the cytosol. 2-Oxo-4-methyl-3-carboxypentanoate decarboxylation, no gene assigned.
- 2,3-Dihydroxy-3-methylvalerate => H2O + 3MOP in the cytosol. (R)-2,3-Dihydroxy-3-methylpentanoate hydro-lyase (EC 4.2.1.9), encoded by HGADJN_03070.
- NADH + CO2 + 2-Oxobutyrate <=> NAD + D-erythro-3-Methylmalate in the cytosol. (2R,3S)-3-methylmalate:NAD+ oxidoreductase (EC 1.1.1.85), encoded by HGADJN_07540.
- NADP + 2,3-Dihydroxy-isovalerate <=> NADPH + H+ + 2-Oxo-3-hydroxyisovalerate in the cytosol. (R)-2,3-Dihydroxy-3-methylbutanoate:NADP+ oxidoreductase (isomerizing) (EC 1.1.1.86), encoded by HGADJN_00365 or HGADJN_00370 or HGADJN_00365 or HGADJN_00370 or HGADJN_00365 or HGADJN_00370.
- Pyruvate + H+ + 2-Oxobutyrate => CO2 + 2-Aceto-2-hydroxybutanoate in the cytosol. pyruvate:2-oxobutanoate acetaldehydetransferase (decarboxylating) (EC 2.2.1.6), encoded by HGADJN_01135 and HGADJN_01130.
- 2 Pyruvate + H+ => CO2 + (2S)-2-hydroxy-2-methyl-3-oxobutanoate in the cytosol. pyruvate:pyruvate acetaldehydetransferase (decarboxylating) (EC 2.2.1.6, 4.1.3.18), encoded by HGADJN_01135 and HGADJN_01130.
- (2R)-2,3-dihydroxy-3-methylbutanoate => H2O + 3-Methyl-2-oxobutanoate in the cytosol. (R)-2,3-Dihydroxy-3-methylbutanoate hydro-lyase (EC 4.2.1.9), encoded by HGADJN_03070.